AGORA2 Pseudomonas putida BIRD 1: genome-scale metabolic model of Pseudomonas putida BIRD 1 (version 2.01)
AGORA2 reconstructs the metabolism of human-associated microbes: drafts from KBase/ModelSEED refined with the DEMETER pipeline (Heinken et al. 2023, PMID 36658342).

The model has 1775 reactions, 1506 metabolites and 1028 genes. Metabolites by compartment: cytoplasm 1160, extracellular 173, periplasm 173.
Reactions are grouped by the subsystem they have in other AGORA2 strains.

Subsystems (reactions, genes):
- Transport, periplasmatic: 378, 0
- Exchange/demand reaction: 189, 105
- Glycerophospholipid metabolism: 181, 25
- Fatty acid synthesis: 124, 38
- Nucleotide interconversion: 60, 37
- Valine, leucine, and isoleucine metabolism: 47, 49
- Arginine and proline metabolism: 35, 44
- Vitamin B12 metabolism: 33, 30
- Cell wall biosynthesis: 33, 22
- Lipopolysaccharide biosynthesis: 30, 20
- Glycolysis/gluconeogenesis: 28, 47
- Methionine and cysteine metabolism: 25, 37
- Citric acid cycle: 24, 29
- Pentose phosphate pathway: 23, 23
- Folate metabolism: 23, 24
- Glycine, serine, alanine, and threonine metabolism: 23, 43
- Respiration: 23, 18
- Ubiquinone and other terpenoid-quinone biosynthesis: 21, 9
- Lysine metabolism: 19, 17
- Histidine metabolism: 19, 30
- Peptide metabolism: 18, 4
- Phenylalanine metabolism: 18, 37
- Pyruvate metabolism: 17, 30
- NAD metabolism: 17, 19
- Pyrimidine catabolism: 16, 10
- Glyoxylate and dicarboxylate metabolism: 16, 29
- Biotin metabolism: 15, 11
- Vitamin B2 metabolism: 14, 16
- Terpenoid backbone biosynthesis: 14, 8
- Butanoate metabolism: 13, 22
- Vitamin B6 metabolism: 13, 16
- Drug metabolism: 13, 5
- Thiamine metabolism: 13, 14
- Purine catabolism: 12, 14
- CoA synthesis: 12, 12
- Purine synthesis: 12, 10
- Benzoate degradation: 11, 14
- Glutamate metabolism: 11, 14
- Tryptophan metabolism: 11, 19
- Aminosugar metabolism: 10, 13
- Alanine and aspartate metabolism: 10, 28
- Fatty acid oxidation: 9, 12
- Starch and sucrose metabolism: 9, 7
- Pyrimidine synthesis: 9, 18
- Heme synthesis: 9, 9
- Glutathione metabolism: 8, 10
- Propanoate metabolism: 8, 21
- Nitrogen metabolism: 8, 4
- Tyrosine metabolism: 7, 18
- Urea cycle: 7, 9
- Sulfur metabolism: 7, 10
- Fructose and mannose metabolism: 6, 7
- Beta-alanine metabolism: 5, 14
- Unassigned: 5, 6
- Pentose and glucuronate interconversions: 4, 6
- Nucleotide salvage pathway: 4, 4
- Ascorbate and aldarate metabolism: 4, 3
- Tetrahydrobiopterin metabolism: 4, 5
- Cholesterol metabolism: 3, 2
- Naphthalene degradation: 3, 1
- Inositol phosphate metabolism: 3, 1
- Others: 3, 5
- ROS detoxification: 3, 10
- Polycyclic aromatic hydrocarbon degradation: 2, 1
- Transport, extracellular: 2, 1
- Nucleotide sugar metabolism: 2, 3
- Galactose metabolism: 2, 6
- tRNA Charging: 2, 2
- Selenoamino acid metabolism: 2, 2
- Reactions with no subsystem: 2, 1
- Carbon fixation pathways in prokaryotes: 1, 6
- Phosphonate and phosphinate metabolism: 1, 1
- Aminobenzoate degradation: 1, 4
- Vitamin C metabolism: 1, 1
- Miscellaneous: 1, 1
- Biosynthesis of siderophore group nonribosomal peptides: 1, 3
- Aminophosphonate metabolism: 1, 1
- Oxidative phosphorylation: 1, 1
- Lipoate metabolism: 1, 1